One subsystem of YL58 (AGStecher/OMM12-Resource), a genome-scale metabolic model of Blautia producta: 9 reactions and 4 genes.

1. ATP:nicotinamide-nucleotide adenylyltransferase, EC 2.7.7.18
   ATP + Nicotinamide ribonucleotide <-> PPi + NAD  (cytosol)

2. L-Aspartic acid:oxygen oxidoreductase (deaminating), EC 1.4.3.16
   H2O + O2 + L-Aspartate -> H2O2 + NH3 + Oxaloacetate  (cytosol)
   Genes: QQQ91902_1

3. L-aspartate:oxygen oxidoreductase, EC 1.4.3.16
   O2 + L-Aspartate -> H+ + H2O2 + Iminoaspartate  (cytosol)
   Genes: QQQ91902_1

4. glycerone phosphate:iminosuccinate alkyltransferase (cyclizing), EC 2.5.1.72
   Iminoaspartate + Glycerone-phosphate -> 2 H2O + Phosphate + Quinolinate  (cytosol)
   Genes: QQQ91901_1

5. Nicotinate-nucleotide:pyrophosphate phosphoribosyltransferase (carboxylating), EC 2.4.2.19
   H+ + PRPP + Quinolinate -> PPi + CO2 + Nicotinate ribonucleotide  (cytosol)
   Genes: QQQ91903_1

6. ATP:nicotinamide-nucleotide adenylyltransferase, EC 2.7.7.18
   ATP + Nicotinate ribonucleotide <-> PPi + Deamido-NAD  (cytosol)

7. deamido-NAD+:ammonia ligase (AMP-forming), EC 6.3.5.1
   NH3 + ATP + Deamido-NAD -> PPi + 2 H+ + NAD + AMP  (cytosol)
   Genes: QQQ94712_1

8. Deamido-NAD+:L-glutamine amido-ligase (AMP-forming), EC 6.3.5.1
   H2O + ATP + L-Glutamine + Deamido-NAD -> PPi + 2 H+ + NAD + L-Glutamate + AMP  (cytosol)
   Genes: QQQ94712_1

9. L-aspartate : fumarate oxidoreductase (deaminating), EC 1.4.3.16
   L-Aspartate + Fumarate -> H+ + Iminoaspartate + Succinate  (cytosol)
   Genes: QQQ91902_1

Subsystem: NAD de novo biosynthesis I (from aspartate)